One subsystem of SRR9275060.asm1 (Gibbons-Lab/2021_microbiome_course_data), a genome-scale metabolic model of an organism or community that the file does not name: 4 reactions and 1 gene.
The model file names no subsystems; reactions are grouped by the subsystem or pathway that their identifiers have in BiGG, VMH, KEGG or MetaCyc, so a group may be only a fragment of its pathway.

1. Cadmium  Cd2  transport out via proton antiport  cytosolexternal
   Cadmium [cytosol] + H+ [periplasm] → Cadmium [extracellular space] + H+ [cytosol]
   Genes: k141_0_23

2. Cadmium  Cd2  transport out via proton antiport  periplasmexternal
   Cadmium [periplasm] + H+ [periplasm] → Cadmium [extracellular space] + H+ [cytosol]
   Genes: k141_0_23

3. Zinc  Zn2  transport out via proton antiport  cytosolexternal
   H+ [periplasm] + Zinc [cytosol] → H+ [cytosol] + Zinc [extracellular space]
   Genes: k141_0_23

4. Zinc  Zn2  transport out via proton antiport  periplasmexternal
   H+ [periplasm] + Zinc [periplasm] → H+ [cytosol] + Zinc [extracellular space]
   Genes: k141_0_23

Subsystem: Heavy Metal Tolerance